One subsystem of Sporosarcina_sp_MAG_02_testmultiplegenomes (TheMEMOLab/SalmonMicrobialGenomeAtlas_SMGA), a genome-scale metabolic model of an organism or community that the file does not name: 16 reactions and 14 genes.
The model file names no subsystems; reactions are grouped by the subsystem or pathway that their identifiers have in BiGG, VMH, KEGG or MetaCyc, so a group may be only a fragment of its pathway.

reaction | equation | compartment | EC | gene rule | PMID
ATP NAD plus 2 phosphotransferase | ATP + NAD+ ⇌ H+ + ADP + NADP+ | cytosol | 2.7.1.23 | Sporosarcina_sp._MAG_02__testmultiplegenomes.RAST.CDS.2733 or Sporosarcina_sp._MAG_02__testmultiplegenomes.RAST.CDS.2560 | -
ATP nicotinamide nucleotide adenylyltransferase | ATP + NMN → Diphosphate + NAD+ | cytosol | 2.7.7.1, 2.7.7.18 | Sporosarcina_sp._MAG_02__testmultiplegenomes.RAST.CDS.2652 | -
Nicotinamide D ribonucleotide amidohydrolase | H2O + NMN ⇌ Ammonium + Nicotinate D-ribonucleotide | cytosol | 3.5.1.42 | Sporosarcina_sp._MAG_02__testmultiplegenomes.RAST.CDS.931 | -
Nicotinate D ribonucleotide diphosphate phosphoribosyltransferase | Diphosphate + Nicotinate D-ribonucleotide ⇌ 5-Phospho-alpha-D-ribose 1-diphosphate + Nicotinate | cytosol | 2.4.2.11 | Sporosarcina_sp._MAG_02__testmultiplegenomes.RAST.CDS.484 | -
Nicotinate D ribonucleoside orthophosphate ribosyltransferase | Phosphate + Nicotinate D-ribonucleoside ⇌ H+ + Alpha-D-Ribose 1-phosphate + Nicotinate | cytosol | 2.4.2.1 | Sporosarcina_sp._MAG_02__testmultiplegenomes.RAST.CDS.1899 | -
nicotinic acid mononucleotide pyrophosphorylase | ATP + H2O + 5-Phospho-alpha-D-ribose 1-diphosphate + Nicotinate → H+ + ADP + Phosphate + Diphosphate + Nicotinate D-ribonucleotide | cytosol | 2.4.2.11, 6.3.4.21 | Sporosarcina_sp._MAG_02__testmultiplegenomes.RAST.CDS.484 | -
ATP nicotinamide nucleotide adenylyltransferase | ATP + Nicotinate D-ribonucleotide ⇌ Diphosphate + Deamino-NAD+ | cytosol | 2.7.7.1, 2.7.7.18 | Sporosarcina_sp._MAG_02__testmultiplegenomes.RAST.CDS.2652 | -
deamido NAD plus ammonia ligase AMP forming | ATP + Ammonium + Deamino-NAD+ → 2 H+ + Diphosphate + AMP + NAD+ | cytosol | 6.3.1.5, 6.3.5.1 | Sporosarcina_sp._MAG_02__testmultiplegenomes.RAST.CDS.550 or Sporosarcina_sp._MAG_02__testmultiplegenomes.RAST.CDS.483 | -
Nicotinate D ribonucleotide phosphohydrolase | H2O + Nicotinate D-ribonucleotide → Phosphate + Nicotinate D-ribonucleoside | cytosol | 3.1.3.5 | Sporosarcina_sp._MAG_02__testmultiplegenomes.RAST.CDS.1552 or Sporosarcina_sp._MAG_02__testmultiplegenomes.RAST.CDS.384 | -
N Ribosylnicotinamide orthophosphate ribosyltransferase | Phosphate + N Ribosylnicotinamide ⇌ H+ + Alpha-D-Ribose 1-phosphate + Nicotinamide | cytosol | 2.4.2.1 | Sporosarcina_sp._MAG_02__testmultiplegenomes.RAST.CDS.1899 | -
Nicotinamide amidohydrolase | H2O + Nicotinamide → Ammonium + Nicotinate | cytosol | 3.5.1.19, 3.5.1.4 | Sporosarcina_sp._MAG_02__testmultiplegenomes.RAST.CDS.2328 | -
Nicotinate nucleotide pyrophosphate phosphoribosyltransferase carboxylating | H+ + 5-Phospho-alpha-D-ribose 1-diphosphate + Quinolinate → Diphosphate + CO2 + Nicotinate D-ribonucleotide | cytosol | 2.4.2.19 | Sporosarcina_sp._MAG_02__testmultiplegenomes.RAST.CDS.2431 | -
Nicotinamide ribonucleotide phosphohydrolase | H2O + NMN → Phosphate + N Ribosylnicotinamide | cytosol | 3.1.3.5 | Sporosarcina_sp._MAG_02__testmultiplegenomes.RAST.CDS.1552 or Sporosarcina_sp._MAG_02__testmultiplegenomes.RAST.CDS.384 | -
L aspartate NADP plus oxidoreductase deaminating | NADP+ + L-Aspartate → 2 H+ + NADPH + Iminoaspartate | cytosol | 1.4.1.21 | Sporosarcina_sp._MAG_02__testmultiplegenomes.RAST.CDS.1109 | -
glycerone phosphate iminosuccinate alkyltransferase cyclizing | Dihydroxyacetone phosphate + Iminoaspartate → 2 H2O + Phosphate + Quinolinate | cytosol | 2.5.1.72 | Sporosarcina_sp._MAG_02__testmultiplegenomes.RAST.CDS.2430 | -
L aspartate NAD plus oxidoreductase deaminating | NAD+ + L-Aspartate → 2 H+ + NADH + Iminoaspartate | cytosol | 1.4.1.21 | Sporosarcina_sp._MAG_02__testmultiplegenomes.RAST.CDS.1109 | -

Subsystem: Nicotinate and nicotinamide metabolism